One subsystem of AGORA2 Campylobacter coli 84 2, a genome-scale metabolic model of Campylobacter coli 84 2, version 2.01: 12 reactions and 15 genes.

reaction | equation | compartment | EC | gene rule | PMID
ADP:alpha-D-aldose-1-phosphate adenylyltransferase | ADP + beta-L-Aldose 1-phosphate <=> ADP-aldose + hydrogenphosphate | cytosol | - | WP_004288024.1 or WP_002789756.1 | -
Amide hydrolase | Amide + Water <=> R total + Ammonium | cytosol | - | CCO12_RS05110 | -
cyclic 2,3-diphosphoglycerate synthase | 2,3-bisphosphonato-D-glycerate(5-) + ATP + proton <=> ADP + Cyclic 2,3-bisphospho-D-glycerate + hydrogenphosphate | cytosol | - | CCO12_RS05685 | -
D-Glyceraldehyde 3-phosphate phosphatase | L-arginine + Glyceraldehyde 3-phosphate <=> proton + L-N2-(2-Carboxyethyl)arginine + hydrogenphosphate | cytosol | - | murA or CCO12_RS07125 | -
Carboxylic Acid Dissociation | Carbon dioxide + Water <=> proton + Bicarbonate | cytosol | 4.2.1.1 | FOC43_RS06325 or CCO12_RS00440 | -
S-Adenosyl-L-Methionine:tRNA Guanine N7-Methyltransferase; | tRNA-Containing-N7-Methylguanine + S-Adenosyl-L-homocysteine + proton <=> tRNA-Guanine + S-Adenosyl-L-methionine | cytosol | 2.1.1.33 | WP_002783795.1 | -
Aminoacyl-tRNA Aminoacylhydrolase | N-Substituted-Aminoacyl-tRNA + Water => N-Substituted-Amino-Acid + tRNA | cytosol | 3.1.1.29 | CCO12_RS05375 | -
alcohol:NAD+ oxidoreductase | 2-Hydroxymethylnaphthalene + Nicotinamide adenine dinucleotide <=> 2-Naphthaldehyde + proton + Nicotinamide adenine dinucleotide - reduced | cytosol | - | CCO12_RS03080 or WP_002782240.1 | -
alcohol:NAD+ oxidoreductase | 1-Hydroxymethylnaphthalene + Nicotinamide adenine dinucleotide <=> 1-Naphthaldehyde + proton + Nicotinamide adenine dinucleotide - reduced | cytosol | - | WP_002782240.1 or CCO12_RS03080 | -
primary_alcohol:NAD+ oxidoreductase | Primary alcohol + Nicotinamide adenine dinucleotide <=> Aldehyde + proton + Nicotinamide adenine dinucleotide - reduced | cytosol | - | WP_002782240.1 or CCO12_RS03080 | -
Peroxidase (Multiple Substrates) | Hydrogen peroxide + methanol => formaldehyde + 2 Water | cytosol | 1.11.1.21, 1.11.1.6, 1.11.1.7 | (CCO12_RS02275 or WP_002783865.1) or FOC43_RS05790 | -
Secondary_alcohol:NAD+ oxidoreductase | Secondary alcohol + Nicotinamide adenine dinucleotide <=> proton + Ketone + Nicotinamide adenine dinucleotide - reduced | cytosol | - | WP_002782240.1 or CCO12_RS03080 | -

Genes: WP_004288024.1, WP_002789756.1, CCO12_RS05110, CCO12_RS05685, murA, CCO12_RS07125, FOC43_RS06325, CCO12_RS00440, WP_002783795.1, CCO12_RS05375, CCO12_RS03080, WP_002782240.1, CCO12_RS02275, WP_002783865.1, FOC43_RS05790

Subsystem: Miscellaneous